1653435.0 (lanl/friendlyNets): Cysteine and methionine metabolism
Organism: Merdimonas faecis
14 reactions and 16 genes.
The model file names no subsystems; reactions are grouped by the subsystem or pathway that their identifiers have in BiGG, VMH, KEGG or MetaCyc, so a group may be only a fragment of its pathway.

1. acetyl-CoA:L-serine O-acetyltransferase (rxn00423_c0), EC 2.3.1.30
   Acetyl-CoA + L-Serine -> CoA + O-Acetyl-L-serine  (cytosol)
   Genes: WP_270644178.1 or WP_270643712.1

2. O3-acetyl-L-serine:hydrogen-sulfide 2-amino-2-carboxyethyltransferase (rxn00649_c0), EC 2.5.1.47, 2.5.1.65
   H2S + O-Acetyl-L-serine -> Acetate + L-Cysteine  (cytosol)
   Genes: cysK or WP_270643565.1

3. L-Cysteine:2-oxoglutarate aminotransferase (rxn00647_c0), EC 2.6.1.1, 2.6.1.3
   2-Oxoglutarate + L-Cysteine <-> Mercaptopyruvate + L-Glutamate  (cytosol)
   Genes: WP_270644886.1 or pdxR

4. O-Succinyl-L-homoserine succinate-lyase (adding cysteine) (rxn15395_c0), EC 2.5.1.48, 4.2.99.9
   L-Cysteine + O-Succinyl-L-homoserine <-> (2R)-2-azaniumyl-4-{[(2R)-2-azaniumyl-2-carboxylatoethyl]sulfanyl}butanoate + Succinate + H+  (cytosol)
   Genes: WP_270644084.1 or WP_270645383.1

5. Methylthioadenosine methylthioribohydrolase (rxn01021_c0), EC 3.2.2.16, 3.2.2.9
   5-Methylthioadenosine + H2O <-> Adenine + 5-Methylthio-D-ribose  (cytosol)
   Genes: (BKD12_RS06865 or WP_270645070.1) and (BKD12_RS06865 or WP_270645070.1)

6. S-Adenosyl-L-homocysteine homocysteinylribohydrolase (rxn00143_c0), EC 3.2.2.9
   H2O + S-Adenosyl-homocysteine <-> Adenine + S-Ribosylhomocysteine  (cytosol)
   Genes: BKD12_RS06865 or WP_270645070.1

7. O-acetyl-L-homoserine:hydrogen sulfide S-(3-amino-3-carboxypropyl)transferase (rxn00952_c0), EC 2.5.1.49, 4.2.99.10
   H2S + O-Acetyl-L-homoserine -> Acetate + Homocysteine  (cytosol)
   Genes: WP_270644084.1 or WP_270645383.1

8. 5-Methyltetrahydrofolate:L-homocysteine S-methyltransferase (rxn00693_c0), EC 2.1.1.13
   Homocysteine + 5-Methyltetrahydrofolate <-> L-Methionine + Tetrahydrofolate  (cytosol)
   Genes: WP_270644304.1 or WP_270644305.1

9. ATP:L-methionine S-adenosyltransferase (rxn00126_c0), EC 2.5.1.6
   H2O + ATP + L-Methionine -> Phosphate + PPi + S-Adenosyl-L-methionine + H+  (cytosol)
   Genes: WP_270644280.1 or metK

10. L-methionine:oxidized-thioredoxin S-oxidoreductase (rxn06077_c0), EC 1.8.4.13, 1.8.4.14
   H2O + L-Methionine + trdox <-> L-Methionine S-oxide + trdrd  (cytosol)
   Genes: WP_270644639.1

11. O-acetyl-L-homoserine acetate-lyase (L-homocysteine forming) (rxn06078_c0)
   O-Acetyl-L-homoserine + H2S2O3 + trdrd -> Acetate + H+ + Sulfite + Homocysteine + trdox  (cytosol)
   Genes: WP_270644084.1 or WP_270645383.1

12. Succinyl-CoA:L-homoserine O-succinyltransferase (rxn01304_c0), EC 2.3.1.46
   Succinyl-CoA + L-Homoserine -> CoA + O-Succinyl-L-homoserine  (cytosol)
   Genes: WP_270643704.1

13. O4-succinyl-L-homoserine:hydrogen sulfide S-(3-amino-3-carboxypropyl)transferase (rxn05957_c0), EC 2.5.1.-, 2.5.1.48
   O-Succinyl-L-homoserine + H2S -> Succinate + Homocysteine  (cytosol)
   Genes: WP_270644084.1 or WP_270645383.1

14. S-Adenosyl-L-homocysteine hydrolase (rxn00141_c0), EC 3.3.1.1
   H2O + S-Adenosyl-homocysteine -> Homocysteine + Adenosine  (cytosol)

Genes: WP_270644178.1, WP_270643712.1, BKD12_RS06865, WP_270645070.1, cysK, WP_270643565.1, WP_270644084.1, WP_270645383.1, WP_270644280.1, metK, WP_270644886.1, pdxR, WP_270644639.1, WP_270644304.1, WP_270644305.1, WP_270643704.1